Phosphatidylcholine-sterol acyltransferase (gene LCAT, UniProt P04180, HMDBP00069, locus 16q22.1); also called Lecithin-cholesterol acyltransferase, Phospholipid-cholesterol acyltransferase (part 10 of 10)

Organism: Homo sapiens

Associated metabolites:
PC(P-18:0/20:5(6E,8Z,11Z,14Z,17Z)-OH(5)); PC(P-18:0/20:5(7Z,9Z,11E,13E,17Z)-3OH(5,6,15)); PC(P-18:0/22:5(4Z,7Z,10Z,13Z,19Z)-O(16,17)); PC(P-18:0/22:6(4Z,7Z,10Z,12E,16Z,19Z)-OH(14)); PC(P-18:0/22:6(4Z,7Z,10Z,13E,15E,19Z)-OH(17)); PC(P-18:0/22:6(4Z,7Z,11E,13Z,15E,19Z)-2OH(10S,17)); PC(P-18:0/22:6(4Z,8Z,10Z,13Z,16Z,19Z)-OH(7)); PC(P-18:0/22:6(5Z,7Z,10Z,13Z,16Z,19Z)-OH(4)); PC(P-18:0/22:6(5Z,8E,10Z,13Z,15E,19Z)-2OH(7S, 17S)); PC(P-18:0/5-iso PGF2VI); PC(P-18:0/6 keto-PGF1alpha); PC(P-18:0/LTE4); PC(P-18:0/PGD1); PC(P-18:0/PGD2); PC(P-18:0/PGE1); PC(P-18:0/PGE2); PC(P-18:0/PGF1alpha); PC(P-18:0/PGF2alpha); PC(P-18:0/PGJ2); PC(P-18:0/TXB2); PC(P-18:1(11Z)/18:1(12Z)-2OH(9,10)); PC(P-18:1(11Z)/18:1(12Z)-O(9S,10R)); PC(P-18:1(11Z)/18:1(9Z)-O(12,13)); PC(P-18:1(11Z)/18:2(10E,12Z)+=O(9)); PC(P-18:1(11Z)/18:2(9Z,11E)+=O(13)); PC(P-18:1(11Z)/18:3(10,12,15)-OH(9)); PC(P-18:1(11Z)/18:3(9,11,15)-OH(13)); PC(P-18:1(11Z)/20:3(5Z,11Z,14Z)-O(8,9)); PC(P-18:1(11Z)/20:3(5Z,8Z,11Z)-O(14R,15S)); PC(P-18:1(11Z)/20:3(5Z,8Z,14Z)-O(11S,12R)); PC(P-18:1(11Z)/20:3(6,8,11)-OH(5)); PC(P-18:1(11Z)/20:3(8Z,11Z,14Z)-2OH(5,6)); PC(P-18:1(11Z)/20:3(8Z,11Z,14Z)-O(5,6)); PC(P-18:1(11Z)/20:4(5E,8Z,12Z,14Z)-OH(11R)); PC(P-18:1(11Z)/20:4(5Z,7E,11Z,14Z)-OH(9)); PC(P-18:1(11Z)/20:4(5Z,8Z,10E,14Z)-OH(12S)); PC(P-18:1(11Z)/20:4(5Z,8Z,11Z,13E)+=O(15)); PC(P-18:1(11Z)/20:4(5Z,8Z,11Z,13E)-OH(15S)); PC(P-18:1(11Z)/20:4(5Z,8Z,11Z,14Z)-OH(16R)); PC(P-18:1(11Z)/20:4(5Z,8Z,11Z,14Z)-OH(17)); PC(P-18:1(11Z)/20:4(5Z,8Z,11Z,14Z)-OH(18R)); PC(P-18:1(11Z)/20:4(5Z,8Z,11Z,14Z)-OH(19S)); PC(P-18:1(11Z)/20:4(5Z,8Z,11Z,14Z)-OH(20)); PC(P-18:1(11Z)/20:4(6E,8Z,11Z,13E)-2OH(5S,15S)); PC(P-18:1(11Z)/20:4(6E,8Z,11Z,14Z)+=O(5)); PC(P-18:1(11Z)/20:4(6E,8Z,11Z,14Z)-OH(5S)); PC(P-18:1(11Z)/20:4(6Z,8E,10E,14Z)-2OH(5S,12R)); PC(P-18:1(11Z)/20:4(7E,9E,11Z,13E)-3OH(5S,6R,15S)); PC(P-18:1(11Z)/20:4(8Z,11Z,14Z,17Z)-2OH(5S,6R)); PC(P-18:1(11Z)/20:5(5Z,8Z,10E,14Z,17Z)-OH(12)); PC(P-18:1(11Z)/20:5(5Z,8Z,11Z,14Z,16E)-OH(18)); PC(P-18:1(11Z)/20:5(5Z,8Z,11Z,14Z,16E)-OH(18R)); PC(P-18:1(11Z)/20:5(6E,8Z,11Z,14Z,17Z)-OH(5)); PC(P-18:1(11Z)/20:5(7Z,9Z,11E,13E,17Z)-3OH(5,6,15)); PC(P-18:1(11Z)/22:5(4Z,7Z,10Z,13Z,19Z)-O(16,17)); PC(P-18:1(11Z)/22:6(4Z,7Z,10Z,12E,16Z,19Z)-OH(14)); PC(P-18:1(11Z)/22:6(4Z,7Z,10Z,13E,15E,19Z)-OH(17)); PC(P-18:1(11Z)/22:6(4Z,7Z,11E,13Z,15E,19Z)-2OH(10S,17)); PC(P-18:1(11Z)/22:6(4Z,8Z,10Z,13Z,16Z,19Z)-OH(7)); PC(P-18:1(11Z)/22:6(5Z,7Z,10Z,13Z,16Z,19Z)-OH(4)); PC(P-18:1(11Z)/22:6(5Z,8E,10Z,13Z,15E,19Z)-2OH(7S, 17S)); PC(P-18:1(11Z)/5-iso PGF2VI); PC(P-18:1(11Z)/6 keto-PGF1alpha); PC(P-18:1(11Z)/LTE4); PC(P-18:1(11Z)/PGD1); PC(P-18:1(11Z)/PGD2); PC(P-18:1(11Z)/PGE1); PC(P-18:1(11Z)/PGE2); PC(P-18:1(11Z)/PGF1alpha); PC(P-18:1(11Z)/PGF2alpha); PC(P-18:1(11Z)/PGJ2); PC(P-18:1(11Z)/TXB2); PC(P-18:1(9Z)/18:1(12Z)-2OH(9,10)); PC(P-18:1(9Z)/18:1(12Z)-O(9S,10R)); PC(P-18:1(9Z)/18:1(9Z)-O(12,13)); PC(P-18:1(9Z)/18:2(10E,12Z)+=O(9)); PC(P-18:1(9Z)/18:2(9Z,11E)+=O(13)); PC(P-18:1(9Z)/18:3(10,12,15)-OH(9)); PC(P-18:1(9Z)/18:3(9,11,15)-OH(13)); PC(P-18:1(9Z)/20:3(5Z,11Z,14Z)-O(8,9)); PC(P-18:1(9Z)/20:3(5Z,8Z,11Z)-O(14R,15S)); PC(P-18:1(9Z)/20:3(5Z,8Z,14Z)-O(11S,12R)); PC(P-18:1(9Z)/20:3(6,8,11)-OH(5)); PC(P-18:1(9Z)/20:3(8Z,11Z,14Z)-2OH(5,6)); PC(P-18:1(9Z)/20:3(8Z,11Z,14Z)-O(5,6)); PC(P-18:1(9Z)/20:4(5E,8Z,12Z,14Z)-OH(11R)); PC(P-18:1(9Z)/20:4(5Z,7E,11Z,14Z)-OH(9)); PC(P-18:1(9Z)/20:4(5Z,8Z,10E,14Z)-OH(12S)); PC(P-18:1(9Z)/20:4(5Z,8Z,11Z,13E)+=O(15)); PC(P-18:1(9Z)/20:4(5Z,8Z,11Z,13E)-OH(15S)); PC(P-18:1(9Z)/20:4(5Z,8Z,11Z,14Z)-OH(16R)); PC(P-18:1(9Z)/20:4(5Z,8Z,11Z,14Z)-OH(17)); PC(P-18:1(9Z)/20:4(5Z,8Z,11Z,14Z)-OH(18R)); PC(P-18:1(9Z)/20:4(5Z,8Z,11Z,14Z)-OH(19S)); PC(P-18:1(9Z)/20:4(5Z,8Z,11Z,14Z)-OH(20)); PC(P-18:1(9Z)/20:4(6E,8Z,11Z,13E)-2OH(5S,15S)); PC(P-18:1(9Z)/20:4(6E,8Z,11Z,14Z)+=O(5)); PC(P-18:1(9Z)/20:4(6E,8Z,11Z,14Z)-OH(5S)); PC(P-18:1(9Z)/20:4(6Z,8E,10E,14Z)-2OH(5S,12R)); PC(P-18:1(9Z)/20:4(7E,9E,11Z,13E)-3OH(5S,6R,15S)); PC(P-18:1(9Z)/20:4(8Z,11Z,14Z,17Z)-2OH(5S,6R)); PC(P-18:1(9Z)/20:5(5Z,8Z,10E,14Z,17Z)-OH(12)); PC(P-18:1(9Z)/20:5(5Z,8Z,11Z,14Z,16E)-OH(18)); PC(P-18:1(9Z)/20:5(5Z,8Z,11Z,14Z,16E)-OH(18R)); PC(P-18:1(9Z)/20:5(6E,8Z,11Z,14Z,17Z)-OH(5)); PC(P-18:1(9Z)/20:5(7Z,9Z,11E,13E,17Z)-3OH(5,6,15)); PC(P-18:1(9Z)/22:5(4Z,7Z,10Z,13Z,19Z)-O(16,17)); PC(P-18:1(9Z)/22:6(4Z,7Z,10Z,12E,16Z,19Z)-OH(14)); PC(P-18:1(9Z)/22:6(4Z,7Z,10Z,13E,15E,19Z)-OH(17)); PC(P-18:1(9Z)/22:6(4Z,7Z,11E,13Z,15E,19Z)-2OH(10S,17)); PC(P-18:1(9Z)/22:6(4Z,8Z,10Z,13Z,16Z,19Z)-OH(7)); PC(P-18:1(9Z)/22:6(5Z,7Z,10Z,13Z,16Z,19Z)-OH(4)); PC(P-18:1(9Z)/22:6(5Z,8E,10Z,13Z,15E,19Z)-2OH(7S, 17S)); PC(P-18:1(9Z)/5-iso PGF2VI); PC(P-18:1(9Z)/6 keto-PGF1alpha); PC(P-18:1(9Z)/LTE4); PC(P-18:1(9Z)/PGD1); PC(P-18:1(9Z)/PGD2); PC(P-18:1(9Z)/PGE1); PC(P-18:1(9Z)/PGE2); PC(P-18:1(9Z)/PGF1alpha); PC(P-18:1(9Z)/PGF2alpha); PC(P-18:1(9Z)/PGJ2); PC(P-18:1(9Z)/TXB2); PC(PGD1/14:0); PC(PGD1/14:1(9Z)); PC(PGD1/16:0); PC(PGD1/16:1(9Z)); PC(PGD1/17:0); PC(PGD1/18:0); PC(PGD1/18:1(11Z)); PC(PGD1/18:1(9Z)); PC(PGD1/18:2(9Z,12Z)); PC(PGD1/18:3(6Z,9Z,12Z)); PC(PGD1/18:3(9Z,12Z,15Z)); PC(PGD1/18:4(6Z,9Z,12Z,15Z)); PC(PGD1/20:0); PC(PGD1/20:1(11Z)); PC(PGD1/20:2(11Z,14Z)); PC(PGD1/20:3(5Z,8Z,11Z)); PC(PGD1/20:3(8Z,11Z,14Z)); PC(PGD1/20:4(5Z,8Z,11Z,14Z)); PC(PGD1/20:4(8Z,11Z,14Z,17Z)); PC(PGD1/20:5(5Z,8Z,11Z,14Z,17Z)); PC(PGD1/22:0); PC(PGD1/22:1(13Z)); PC(PGD1/22:2(13Z,16Z)); PC(PGD1/22:3(10Z,13Z,16Z)); PC(PGD1/22:4(7Z,10Z,13Z,16Z)); PC(PGD1/22:5(4Z,7Z,10Z,13Z,16Z)); PC(PGD1/22:5(7Z,10Z,13Z,16Z,19Z)); PC(PGD1/22:6(4Z,7Z,10Z,13Z,16Z,19Z)); PC(PGD1/24:0); PC(PGD1/24:1(15Z)); PC(PGD1/2:0); PC(PGD1/DiMe(11,3)); PC(PGD1/DiMe(11,5)); PC(PGD1/DiMe(13,5)); PC(PGD1/DiMe(9,3)); PC(PGD1/DiMe(9,5)); PC(PGD1/P-16:0); PC(PGD1/P-18:0); PC(PGD1/P-18:1(11Z)); PC(PGD1/P-18:1(9Z)); PC(PGD2/14:0); PC(PGD2/14:1(9Z)); PC(PGD2/15:0); PC(PGD2/16:0); PC(PGD2/16:1(9Z)); PC(PGD2/17:0); PC(PGD2/18:0); PC(PGD2/18:1(11Z)); PC(PGD2/18:1(9Z)); PC(PGD2/18:2(9Z,12Z)); PC(PGD2/18:3(6Z,9Z,12Z)); PC(PGD2/18:3(9Z,12Z,15Z)); PC(PGD2/18:4(6Z,9Z,12Z,15Z)); PC(PGD2/20:0); PC(PGD2/20:1(11Z)); PC(PGD2/20:2(11Z,14Z)); PC(PGD2/20:3(5Z,8Z,11Z)); PC(PGD2/20:3(8Z,11Z,14Z)); PC(PGD2/20:4(5Z,8Z,11Z,14Z)); PC(PGD2/20:4(8Z,11Z,14Z,17Z)); PC(PGD2/20:5(5Z,8Z,11Z,14Z,17Z)); PC(PGD2/22:0); PC(PGD2/22:1(13Z)); PC(PGD2/22:2(13Z,16Z)); PC(PGD2/22:3(10Z,13Z,16Z)); PC(PGD2/22:4(7Z,10Z,13Z,16Z)); PC(PGD2/22:5(4Z,7Z,10Z,13Z,16Z)); PC(PGD2/22:5(7Z,10Z,13Z,16Z,19Z)); PC(PGD2/22:6(4Z,7Z,10Z,13Z,16Z,19Z)); PC(PGD2/24:0); PC(PGD2/24:1(15Z)); PC(PGD2/2:0); PC(PGD2/DiMe(11,3)); PC(PGD2/DiMe(11,5)); PC(PGD2/DiMe(13,5)); PC(PGD2/DiMe(9,3)); PC(PGD2/DiMe(9,5)); PC(PGD2/P-16:0); PC(PGD2/P-18:0); PC(PGD2/P-18:1(11Z)); PC(PGD2/P-18:1(9Z)); PC(PGE1/14:0); PC(PGE1/14:1(9Z)); PC(PGE1/15:0); PC(PGE1/16:0); PC(PGE1/16:1(9Z)); PC(PGE1/17:0); PC(PGE1/18:0); PC(PGE1/18:1(11Z)); PC(PGE1/18:1(9Z)); PC(PGE1/18:2(9Z,12Z)); PC(PGE1/18:3(6Z,9Z,12Z)); PC(PGE1/18:3(9Z,12Z,15Z)); PC(PGE1/18:4(6Z,9Z,12Z,15Z)); PC(PGE1/20:0); PC(PGE1/20:1(11Z)); PC(PGE1/20:2(11Z,14Z)); PC(PGE1/20:3(5Z,8Z,11Z)); PC(PGE1/20:3(8Z,11Z,14Z)); PC(PGE1/20:4(5Z,8Z,11Z,14Z)); PC(PGE1/20:4(8Z,11Z,14Z,17Z)); PC(PGE1/20:5(5Z,8Z,11Z,14Z,17Z)); PC(PGE1/22:0); PC(PGE1/22:1(13Z)); PC(PGE1/22:2(13Z,16Z)); PC(PGE1/22:3(10Z,13Z,16Z)); PC(PGE1/22:4(7Z,10Z,13Z,16Z)); PC(PGE1/22:5(4Z,7Z,10Z,13Z,16Z)); PC(PGE1/22:5(7Z,10Z,13Z,16Z,19Z)); PC(PGE1/22:6(4Z,7Z,10Z,13Z,16Z,19Z)); PC(PGE1/24:0); PC(PGE1/24:1(15Z)); PC(PGE1/2:0); PC(PGE1/DiMe(11,3)); PC(PGE1/DiMe(11,5)); PC(PGE1/DiMe(13,5)); PC(PGE1/DiMe(9,3)); PC(PGE1/DiMe(9,5)); PC(PGE1/P-16:0); PC(PGE1/P-18:0); PC(PGE1/P-18:1(11Z)); PC(PGE1/P-18:1(9Z)); PC(PGE2/14:0); PC(PGE2/14:1(9Z)); PC(PGE2/15:0); PC(PGE2/16:0); PC(PGE2/16:1(9Z)); PC(PGE2/17:0); PC(PGE2/18:0); PC(PGE2/18:1(11Z)); PC(PGE2/18:1(9Z)); PC(PGE2/18:2(9Z,12Z)); PC(PGE2/18:3(6Z,9Z,12Z)); PC(PGE2/18:3(9Z,12Z,15Z)); PC(PGE2/18:4(6Z,9Z,12Z,15Z)); PC(PGE2/20:0); PC(PGE2/20:1(11Z)); PC(PGE2/20:2(11Z,14Z)); PC(PGE2/20:3(5Z,8Z,11Z)); PC(PGE2/20:3(8Z,11Z,14Z)); PC(PGE2/20:4(5Z,8Z,11Z,14Z)); PC(PGE2/20:4(8Z,11Z,14Z,17Z)); PC(PGE2/20:5(5Z,8Z,11Z,14Z,17Z)); PC(PGE2/22:0); PC(PGE2/22:1(13Z)); PC(PGE2/22:2(13Z,16Z)); PC(PGE2/22:3(10Z,13Z,16Z)); PC(PGE2/22:4(7Z,10Z,13Z,16Z)); PC(PGE2/22:5(4Z,7Z,10Z,13Z,16Z)); PC(PGE2/22:5(7Z,10Z,13Z,16Z,19Z)); PC(PGE2/22:6(4Z,7Z,10Z,13Z,16Z,19Z)); PC(PGE2/24:0); PC(PGE2/24:1(15Z)); PC(PGE2/2:0); PC(PGE2/DiMe(11,3)); PC(PGE2/DiMe(11,5)); PC(PGE2/DiMe(13,5)); PC(PGE2/DiMe(9,3)); PC(PGE2/DiMe(9,5)); PC(PGE2/P-16:0); PC(PGE2/P-18:0); PC(PGE2/P-18:1(11Z)); PC(PGE2/P-18:1(9Z)); PC(PGF1alpha/14:0); PC(PGF1alpha/14:1(9Z)); PC(PGF1alpha/15:0); PC(PGF1alpha/16:0); PC(PGF1alpha/16:1(9Z)); PC(PGF1alpha/17:0); PC(PGF1alpha/18:0); PC(PGF1alpha/18:1(11Z)); PC(PGF1alpha/18:1(9Z)); PC(PGF1alpha/18:2(9Z,12Z)); PC(PGF1alpha/18:3(6Z,9Z,12Z)); PC(PGF1alpha/18:3(9Z,12Z,15Z)); PC(PGF1alpha/18:4(6Z,9Z,12Z,15Z)); PC(PGF1alpha/20:0); PC(PGF1alpha/20:1(11Z)); PC(PGF1alpha/20:2(11Z,14Z)); PC(PGF1alpha/20:3(5Z,8Z,11Z)); PC(PGF1alpha/20:3(8Z,11Z,14Z)); PC(PGF1alpha/20:4(5Z,8Z,11Z,14Z)); PC(PGF1alpha/20:4(8Z,11Z,14Z,17Z)); PC(PGF1alpha/20:5(5Z,8Z,11Z,14Z,17Z)); PC(PGF1alpha/22:0); PC(PGF1alpha/22:1(13Z)); PC(PGF1alpha/22:2(13Z,16Z)); PC(PGF1alpha/22:3(10Z,13Z,16Z)); PC(PGF1alpha/22:4(7Z,10Z,13Z,16Z)); PC(PGF1alpha/22:5(4Z,7Z,10Z,13Z,16Z)); PC(PGF1alpha/22:5(7Z,10Z,13Z,16Z,19Z)); PC(PGF1alpha/22:6(4Z,7Z,10Z,13Z,16Z,19Z)); PC(PGF1alpha/24:0); PC(PGF1alpha/24:1(15Z)); PC(PGF1alpha/2:0); PC(PGF1alpha/DiMe(11,3)); PC(PGF1alpha/DiMe(11,5)); PC(PGF1alpha/DiMe(13,5)); PC(PGF1alpha/DiMe(9,3)); PC(PGF1alpha/DiMe(9,5)); PC(PGF1alpha/P-16:0); PC(PGF1alpha/P-18:0); PC(PGF1alpha/P-18:1(11Z)); PC(PGF1alpha/P-18:1(9Z)); PC(PGF2alpha/14:0); PC(PGF2alpha/14:1(9Z)); PC(PGF2alpha/15:0); PC(PGF2alpha/16:0); PC(PGF2alpha/16:1(9Z)); PC(PGF2alpha/17:0); PC(PGF2alpha/18:0); PC(PGF2alpha/18:1(11Z)); PC(PGF2alpha/18:1(9Z)); PC(PGF2alpha/18:2(9Z,12Z)); PC(PGF2alpha/18:3(6Z,9Z,12Z)); PC(PGF2alpha/18:3(9Z,12Z,15Z)); PC(PGF2alpha/18:4(6Z,9Z,12Z,15Z)); PC(PGF2alpha/20:0); PC(PGF2alpha/20:1(11Z)); PC(PGF2alpha/20:2(11Z,14Z)); PC(PGF2alpha/20:3(5Z,8Z,11Z)); PC(PGF2alpha/20:3(8Z,11Z,14Z)); PC(PGF2alpha/20:4(5Z,8Z,11Z,14Z)); PC(PGF2alpha/20:4(8Z,11Z,14Z,17Z)); PC(PGF2alpha/20:5(5Z,8Z,11Z,14Z,17Z)); PC(PGF2alpha/22:0); PC(PGF2alpha/22:1(13Z)); PC(PGF2alpha/22:2(13Z,16Z)); PC(PGF2alpha/22:3(10Z,13Z,16Z)); PC(PGF2alpha/22:4(7Z,10Z,13Z,16Z)); PC(PGF2alpha/22:5(4Z,7Z,10Z,13Z,16Z)); PC(PGF2alpha/22:5(7Z,10Z,13Z,16Z,19Z)); PC(PGF2alpha/22:6(4Z,7Z,10Z,13Z,16Z,19Z)); PC(PGF2alpha/24:0); PC(PGF2alpha/24:1(15Z)); PC(PGF2alpha/2:0); PC(PGF2alpha/DiMe(11,3)); PC(PGF2alpha/DiMe(11,5)); PC(PGF2alpha/DiMe(13,5)); PC(PGF2alpha/DiMe(9,3)); PC(PGF2alpha/DiMe(9,5)); PC(PGF2alpha/P-16:0); PC(PGF2alpha/P-18:0); PC(PGF2alpha/P-18:1(11Z)); PC(PGF2alpha/P-18:1(9Z)); PC(PGJ2/14:0); PC(PGJ2/14:1(9Z)); PC(PGJ2/15:0); PC(PGJ2/16:0); PC(PGJ2/16:1(9Z)); PC(PGJ2/17:0); PC(PGJ2/18:0); PC(PGJ2/18:1(11Z)); PC(PGJ2/18:1(9Z)); PC(PGJ2/18:2(9Z,12Z)); PC(PGJ2/18:3(6Z,9Z,12Z)); PC(PGJ2/18:3(9Z,12Z,15Z)); PC(PGJ2/18:4(6Z,9Z,12Z,15Z)); PC(PGJ2/20:0); PC(PGJ2/20:1(11Z)); PC(PGJ2/20:2(11Z,14Z)); PC(PGJ2/20:3(5Z,8Z,11Z)); PC(PGJ2/20:3(8Z,11Z,14Z)); PC(PGJ2/20:4(5Z,8Z,11Z,14Z)); PC(PGJ2/20:4(8Z,11Z,14Z,17Z)); PC(PGJ2/20:5(5Z,8Z,11Z,14Z,17Z)); PC(PGJ2/22:0); PC(PGJ2/22:1(13Z)); PC(PGJ2/22:2(13Z,16Z)); PC(PGJ2/22:3(10Z,13Z,16Z)); PC(PGJ2/22:4(7Z,10Z,13Z,16Z)); PC(PGJ2/22:5(4Z,7Z,10Z,13Z,16Z)); PC(PGJ2/22:5(7Z,10Z,13Z,16Z,19Z)); PC(PGJ2/22:6(4Z,7Z,10Z,13Z,16Z,19Z)); PC(PGJ2/24:0); PC(PGJ2/24:1(15Z)); PC(PGJ2/2:0); PC(PGJ2/DiMe(11,3)); PC(PGJ2/DiMe(11,5)); PC(PGJ2/DiMe(13,5)); PC(PGJ2/DiMe(9,3)); PC(PGJ2/DiMe(9,5)); PC(PGJ2/P-16:0); PC(PGJ2/P-18:0); PC(PGJ2/P-18:1(11Z)); PC(PGJ2/P-18:1(9Z)); PC(TXB2/14:0); PC(TXB2/14:1(9Z)); PC(TXB2/15:0); PC(TXB2/16:0); PC(TXB2/16:1(9Z)); PC(TXB2/17:0); PC(TXB2/18:0); PC(TXB2/18:1(11Z)); PC(TXB2/18:1(9Z)); PC(TXB2/18:2(9Z,12Z)); PC(TXB2/18:3(6Z,9Z,12Z)); PC(TXB2/18:3(9Z,12Z,15Z)); PC(TXB2/18:4(6Z,9Z,12Z,15Z)); PC(TXB2/20:0); PC(TXB2/20:1(11Z)); PC(TXB2/20:2(11Z,14Z)); PC(TXB2/20:3(5Z,8Z,11Z)); PC(TXB2/20:3(8Z,11Z,14Z)); PC(TXB2/20:4(5Z,8Z,11Z,14Z)); PC(TXB2/20:4(8Z,11Z,14Z,17Z)); PC(TXB2/20:5(5Z,8Z,11Z,14Z,17Z)); PC(TXB2/22:0); PC(TXB2/22:1(13Z)); PC(TXB2/22:2(13Z,16Z)); PC(TXB2/22:3(10Z,13Z,16Z)); PC(TXB2/22:4(7Z,10Z,13Z,16Z)); PC(TXB2/22:5(4Z,7Z,10Z,13Z,16Z)); PC(TXB2/22:5(7Z,10Z,13Z,16Z,19Z)); PC(TXB2/22:6(4Z,7Z,10Z,13Z,16Z,19Z)); PC(TXB2/24:0); PC(TXB2/24:1(15Z)); PC(TXB2/2:0); PC(TXB2/DiMe(11,3)); PC(TXB2/DiMe(11,5)); PC(TXB2/DiMe(13,5)); PC(TXB2/DiMe(9,3)); PC(TXB2/DiMe(9,5)); PC(TXB2/P-16:0); PC(TXB2/P-18:0); PC(TXB2/P-18:1(11Z)); PC(TXB2/P-18:1(9Z))

Pathways:
Glycerophospholipid metabolism (map00564)

Gene Ontology:
Biological process: response to copper ion; cholesterol homeostasis; cholesterol metabolic process; phosphatidylcholine biosynthetic process; cholesterol esterification; high-density lipoprotein particle remodeling; lipoprotein biosynthetic process; lipoprotein metabolic process; regulation of high-density lipoprotein particle assembly; reverse cholesterol transport; very-low-density lipoprotein particle remodeling; response to glucocorticoid stimulus
Cellular component: high-density lipoprotein particle
Function: phosphatidylcholine-sterol o-acyltransferase activity; o-acyltransferase activity; acyltransferase activity; transferase activity, transferring acyl groups other than amino-acyl groups; transferase activity, transferring acyl groups; transferase activity; catalytic activity
Molecular function: phosphatidylcholine-sterol O-acyltransferase activity; phospholipase A2 activity
Process: metabolic process; primary metabolic process; lipid metabolic process

References:
PMID 15489334, PMID 3458198, PMID 3797244, PMID 2823898, PMID 2823801, PMID 2880847, PMID 7613477, PMID 16335952, PMID 1571050, PMID 1737840, PMID 2370048, PMID 1681161, PMID 1516702, PMID 1859405, PMID 8432868, PMID 8318557, PMID 7607641, PMID 7711728, PMID 8620346, PMID 8807342, PMID 9007616, PMID 9261271, PMID 9741700, PMID 11423760, PMID 12957688, PMID 12966036, PMID 15994445, PMID 16051254, PMID 16216249, PMID 16874701